P_melaninogenica (behzadk/ParaGEM): Glycerophospholipid metabolism
Organism: an organism or community that the file does not name
104 reactions and 7 genes.
The model file names no subsystems; reactions are grouped by the subsystem or pathway that their identifiers have in BiGG, VMH, KEGG or MetaCyc, so a group may be only a fragment of its pathway.

- 2-Acyl-sn-glycero-3-phosphoethanolamine (n-C16:0) + ATP + Hexadecanoate (n-C16:0) -> AMP + Phosphatidylethanolamine (dihexadecanoyl, n-C16:0) + Diphosphate in the cytosol. 2-acyl-glycerophospho-ethanolamine acyltransferase (n-C16:0) (EC 2.3.1.40), encoded by ADK96674_1.
- 2-Acyl-sn-glycero-3-phosphoethanolamine (n-C18:0) + ATP + Octadecanoate (n-C18:0) -> AMP + Phosphatidylethanolamine (dioctadecanoyl, n-C18:0) + Diphosphate in the cytosol. 2-acyl-glycerophospho-ethanolamine acyltransferase (n-C18:0) (EC 2.3.1.40), encoded by ADK96674_1.
- 2-Acyl-sn-glycero-3-phosphoglycerol (n-C16:0) + ATP + Hexadecanoate (n-C16:0) -> AMP + Phosphatidylglycerol (dihexadecanoyl, n-C16:0) + Diphosphate in the cytosol. 2-acyl-glycerophospho-glycerol acyltransferase (n-C16:0), encoded by ADK96674_1.
- 2-Acyl-sn-glycero-3-phosphoglycerol (n-C18:0) + ATP + Octadecanoate (n-C18:0) -> AMP + Phosphatidylglycerol (dioctadecanoyl, n-C18:0) + Diphosphate in the cytosol. 2-acyl-glycerophospho-glycerol acyltransferase (n-C18:0), encoded by ADK96674_1.
- 2-Acyl-sn-glycero-3-phosphoglycerol (n-C18:1) + ATP + Octadecenoate (n-C18:1) -> AMP + Phosphatidylglycerol (dioctadec-11-enoyl, n-C18:1) + Diphosphate in the cytosol. 2-acyl-glycerophospho-glycerol acyltransferase (n-C18:1), encoded by ADK96674_1.
- 1,2-Diacyl-sn-glycerol (dihexadecanoyl, n-C16:0) + ATP -> ADP + H+ + 1,2-dihexadecanoyl-sn-glycerol 3-phosphate in the cytosol. Diacylglycerol kinase (n-C16:0) (EC 2.7.1.107), no gene assigned.
- CTP + H+ + 1,2-dihexadecanoyl-sn-glycerol 3-phosphate -> CDP-1,2-dihexadecanoylglycerol + Diphosphate in the cytosol. CDP-diacylglycerol synthetase (n-C16:0) (EC 2.7.7.41), encoded by ADK95215_1 or ADK95591_1.
- CDP-1,2-dihexadecanoylglycerol + Glycerol 3-phosphate -> CMP + H+ + Phosphatidylglycerophosphate (dihexadecanoyl, n-C16:0) in the cytosol. Phosphatidylglycerol synthase (n-C16:0) (EC 2.7.8.5), no gene assigned.
- CDP-1,2-dihexadecanoylglycerol + L-Serine -> CMP + H+ + Phosphatidylserine (dihexadecanoyl, n-C16:0) in the cytosol. Phosphatidylserine syntase (n-C16:0) (EC 2.7.8.8), encoded by ADK95819_1.
- H+ + Phosphatidylserine (dihexadecanoyl, n-C16:0) -> CO2 + Phosphatidylethanolamine (dihexadecanoyl, n-C16:0) in the cytosol. Phosphatidylserine decarboxylase (n-C16:0) (EC 4.1.1.65), encoded by ADK96350_1.
- 1,2-Diacyl-sn-glycerol (dioctadec-11-enoyl, n-C18:1) + ATP -> ADP + H+ + 1,2-dioctadec-11-enoyl-sn-glycerol 3-phosphate in the cytosol. Diacylglycerol kinase (n-C18:1), no gene assigned.
- CTP + H+ + 1,2-dioctadec-11-enoyl-sn-glycerol 3-phosphate -> CDP-1,2-dioctadec-11-enoylglycerol + Diphosphate in the cytosol. CDP-diacylglycerol synthetase (n-C18:1) (EC 2.7.7.41), encoded by ADK95215_1 or ADK95591_1.
- CDP-1,2-dioctadec-11-enoylglycerol + Glycerol 3-phosphate -> CMP + H+ + Phosphatidylglycerophosphate (dioctadec-11-enoyl, n-C18:1) in the cytosol. Phosphatidylglycerol synthase (n-C18:1) (EC 2.7.8.5), no gene assigned.
- CDP-1,2-dioctadec-11-enoylglycerol + L-Serine -> CMP + H+ + Phosphatidylserine (dioctadec-11-enoyl, n-C18:1) in the cytosol. Phosphatidylserine syntase (n-C18:1) (EC 2.7.8.8), encoded by ADK95819_1.
- H+ + Phosphatidylserine (dioctadec-11-enoyl, n-C18:1) -> CO2 + Phosphatidylethanolamine (dioctadec-11-enoyl, n-C18:1) in the cytosol. Phosphatidylserine decarboxylase (n-C18:1) (EC 4.1.1.65), encoded by ADK96350_1.
- 2-tetradec-7-enoyl-sn-glycerol 3-phosphate + H2O -> Glycerol 3-phosphate + 2 H+ + Tetradecenoate (n-C14:1) in the cytosol. Lysophospholipase L2 (2-acylglycerophosphotidate, n-C14:1) (EC 3.1.1.5), no gene assigned.
- Dodecanoyl-ACP (n-C12:0ACP) + Glycerol 3-phosphate -> 1-dodecanoyl-sn-glycerol 3-phosphate + Acyl carrier protein in the cytosol. Glycerol-3-phosphate acyltransferase (C12:0) (EC 2.3.1.15), no gene assigned.
- 1-dodecanoyl-sn-glycerol 3-phosphate + Dodecanoyl-ACP (n-C12:0ACP) -> Acyl carrier protein + 1,2-didodecanoyl-sn-glycerol 3-phosphate in the cytosol. 1-tetradecanoyl-sn-glycerol 3-phosphate O-acyltransferase (n-C12:0) (EC 2.3.1.51), encoded by ADK95322_1.
- CTP + H+ + 1,2-didodecanoyl-sn-glycerol 3-phosphate -> CDP-1,2-didodecanoylglycerol + Diphosphate in the cytosol. CDP-diacylglycerol synthetase (n-C12:0) (EC 2.7.7.41), encoded by ADK95215_1 or ADK95591_1.
- CDP-1,2-didodecanoylglycerol + Glycerol 3-phosphate -> CMP + H+ + Phosphatidylglycerophosphate (didodecanoyl, n-C12:0) in the cytosol. Phosphatidylglycerol synthase (n-C12:0) (EC 2.7.8.5), no gene assigned.
- CDP-1,2-didodecanoylglycerol + L-Serine -> CMP + H+ + Phosphatidylserine (didodecanoyl, n-C12:0) in the cytosol. Phosphatidylserine syntase (n-C12:0) (EC 2.7.8.8), encoded by ADK95819_1.
- H+ + Phosphatidylserine (didodecanoyl, n-C12:0) -> CO2 + Phosphatidylethanolamine (didodecanoyl, n-C12:0) in the cytosol. Phosphatidylserine decarboxylase (n-C12:0) (EC 4.1.1.65), encoded by ADK96350_1.
- Glycerol 3-phosphate + Myristoyl-ACP (n-C14:0ACP) -> 1-tetradecanoyl-sn-glycerol 3-phosphate + Acyl carrier protein in the cytosol. Glycerol-3-phosphate acyltransferase (C14:0) (EC 2.3.1.15), no gene assigned.
- 1-tetradecanoyl-sn-glycerol 3-phosphate + Myristoyl-ACP (n-C14:0ACP) -> Acyl carrier protein + 1,2-ditetradecanoyl-sn-glycerol 3-phosphate in the cytosol. 1-tetradecanoyl-sn-glycerol 3-phosphate O-acyltransferase (n-C14:0) (EC 2.3.1.51), encoded by ADK95322_1.
- CTP + H+ + 1,2-ditetradecanoyl-sn-glycerol 3-phosphate -> CDP-1,2-ditetradecanoylglycerol + Diphosphate in the cytosol. CDP-diacylglycerol synthetase (n-C14:0) (EC 2.7.7.41), encoded by ADK95215_1 or ADK95591_1.
- CDP-1,2-ditetradecanoylglycerol + Glycerol 3-phosphate -> CMP + H+ + Phosphatidylglycerophosphate (ditetradecanoyl, n-C14:0) in the cytosol. Phosphatidylglycerol synthase (n-C14:0), no gene assigned.
- CDP-1,2-ditetradecanoylglycerol + L-Serine -> CMP + H+ + Phosphatidylserine (ditetradecanoyl, n-C14:0) in the cytosol. Phosphatidylserine syntase (n-C14:0), encoded by ADK95819_1.
- H+ + Phosphatidylserine (ditetradecanoyl, n-C14:0) -> CO2 + Phosphatidylethanolamine (ditetradecanoyl, n-C14:0) in the cytosol. Phosphatidylserine decarboxylase (n-C14:0), encoded by ADK96350_1.
- Glycerol 3-phosphate + Cis-tetradec-7-enoyl-[acyl-carrier protein] (n-C14:1) -> 1-tetradec-7-enoyl-sn-glycerol 3-phosphate + Acyl carrier protein in the cytosol. Glycerol-3-phosphate acyltransferase (C14:1) (EC 2.3.1.15), no gene assigned.
- 1-tetradec-7-enoyl-sn-glycerol 3-phosphate + Cis-tetradec-7-enoyl-[acyl-carrier protein] (n-C14:1) -> Acyl carrier protein + 1,2-ditetradec-7-enoyl-sn-glycerol 3-phosphate in the cytosol. 1-tetradec-7-enoyl-sn-glycerol 3-phosphate O-acyltransferase (n-C14:1) (EC 2.3.1.51), encoded by ADK95322_1.
- CTP + H+ + 1,2-ditetradec-7-enoyl-sn-glycerol 3-phosphate -> CDP-1,2-ditetradec-7-enoylglycerol + Diphosphate in the cytosol. CDP-diacylglycerol synthetase (n-C14:1) (EC 2.7.7.41), encoded by ADK95215_1.
- CDP-1,2-ditetradec-7-enoylglycerol + Glycerol 3-phosphate -> CMP + H+ + Phosphatidylglycerophosphate (ditetradec-7-enoyl, n-C14:1) in the cytosol. Phosphatidylglycerol synthase (n-C14:1), no gene assigned.
- CDP-1,2-ditetradec-7-enoylglycerol + L-Serine -> CMP + H+ + Phosphatidylserine (ditetradec-7-enoyl, n-C14:1) in the cytosol. Phosphatidylserine syntase (n-C14:1), encoded by ADK95819_1.
- H+ + Phosphatidylserine (ditetradec-7-enoyl, n-C14:1) -> CO2 + Phosphatidylethanolamine (ditetradec-7-enoyl, n-C14:1) in the cytosol. Phosphatidylserine decarboxylase (n-C14:1), encoded by ADK96350_1.
- Glycerol 3-phosphate + Palmitoyl-ACP (n-C16:0ACP) -> 1-hexadecanoyl-sn-glycerol 3-phosphate + Acyl carrier protein in the cytosol. Glycerol-3-phosphate acyltransferase (C16:0) (EC 2.3.1.15), no gene assigned.
- 1-hexadecanoyl-sn-glycerol 3-phosphate + Palmitoyl-ACP (n-C16:0ACP) -> Acyl carrier protein + 1,2-dihexadecanoyl-sn-glycerol 3-phosphate in the cytosol. 1-hexadecanoyl-sn-glycerol 3-phosphate O-acyltransferase (n-C16:0) (EC 2.3.1.51), encoded by ADK95322_1.
- Glycerol 3-phosphate + Cis-hexadec-9-enoyl-[acyl-carrier protein] (n-C16:1) -> 1-hexadec-9-enoyl-sn-glycerol 3-phosphate + Acyl carrier protein in the cytosol. Glycerol-3-phosphate acyltransferase (C16:1) (EC 2.3.1.15), no gene assigned.
- 1-hexadec-9-enoyl-sn-glycerol 3-phosphate + Cis-hexadec-9-enoyl-[acyl-carrier protein] (n-C16:1) -> Acyl carrier protein + 1,2-dihexadec-9-enoyl-sn-glycerol 3-phosphate in the cytosol. 1-hexadec-7-enoyl-sn-glycerol 3-phosphate O-acyltransferase (n-C16:1) (EC 2.3.1.51), encoded by ADK95322_1.
- CTP + H+ + 1,2-dihexadec-9-enoyl-sn-glycerol 3-phosphate -> CDP-1,2-dihexadec-9-enoylglycerol + Diphosphate in the cytosol. CDP-diacylglycerol synthetase (n-C16:1) (EC 2.7.7.41), encoded by ADK95215_1 or ADK95591_1.
- CDP-1,2-dihexadec-9-enoylglycerol + Glycerol 3-phosphate -> CMP + H+ + Phosphatidylglycerophosphate (dihexadec-9-enoyl, n-C16:1) in the cytosol. Phosphatidylglycerol synthase (n-C16:1) (EC 2.7.8.5), no gene assigned.
- CDP-1,2-dihexadec-9-enoylglycerol + L-Serine -> CMP + H+ + Phosphatidylserine (dihexadec-9-enoyl, n-C16:1) in the cytosol. Phosphatidylserine syntase (n-C16:1) (EC 2.7.8.8), encoded by ADK95819_1.
- H+ + Phosphatidylserine (dihexadec-9-enoyl, n-C16:1) -> CO2 + Phosphatidylethanolamine (dihexadec-9enoyl, n-C16:1) in the cytosol. Phosphatidylserine decarboxylase (n-C16:1) (EC 4.1.1.65), encoded by ADK96350_1.
- Glycerol 3-phosphate + Octadecanoyl-ACP (n-C18:0ACP) -> 1-octadecanoyl-sn-glycerol 3-phosphate + Acyl carrier protein in the cytosol. Glycerol-3-phosphate acyltransferase (C18:0) (EC 2.3.1.15), no gene assigned.
- 1-octadecanoyl-sn-glycerol 3-phosphate + Octadecanoyl-ACP (n-C18:0ACP) -> Acyl carrier protein + 1,2-dioctadecanoyl-sn-glycerol 3-phosphate in the cytosol. 1-octadecanoyl-sn-glycerol 3-phosphate O-acyltransferase (n-C18:0) (EC 2.3.1.51), encoded by ADK95322_1.
- CTP + H+ + 1,2-dioctadecanoyl-sn-glycerol 3-phosphate -> CDP-1,2-dioctadecanoylglycerol + Diphosphate in the cytosol. CDP-diacylglycerol synthetase (n-C18:0) (EC 2.7.7.41), encoded by ADK95215_1 or ADK95591_1.
- CDP-1,2-dioctadecanoylglycerol + L-Serine -> CMP + H+ + Phosphatidylserine (dioctadecanoyl, n-C18:0) in the cytosol. Phosphatidylserine syntase (n-C18:0) (EC 2.7.8.8), encoded by ADK95819_1.
- H+ + Phosphatidylserine (dioctadecanoyl, n-C18:0) -> CO2 + Phosphatidylethanolamine (dioctadecanoyl, n-C18:0) in the cytosol. Phosphatidylserine decarboxylase (n-C18:0) (EC 4.1.1.65), encoded by ADK96350_1.
- Glycerol 3-phosphate + Cis-octadec-11-enoyl-[acyl-carrier protein] (n-C18:1) -> 1-octadec-11-enoyl-sn-glycerol 3-phosphate + Acyl carrier protein in the cytosol. Glycerol-3-phosphate acyltransferase (C18:1) (EC 2.3.1.15), no gene assigned.
- 1-octadec-11-enoyl-sn-glycerol 3-phosphate + Cis-octadec-11-enoyl-[acyl-carrier protein] (n-C18:1) -> Acyl carrier protein + 1,2-dioctadec-11-enoyl-sn-glycerol 3-phosphate in the cytosol. 1-octadec-7-enoyl-sn-glycerol 3-phosphate O-acyltransferase (n-C18:1) (EC 2.3.1.51), encoded by ADK95322_1.
- Glycerol 3-phosphate + NAD+ <-> Dihydroxyacetone phosphate + H+ + NADH in the cytosol. Glycerol-3-phosphate dehydrogenase (NAD) (EC 1.1.1.94), encoded by ADK95754_1.
- 2-Acyl-sn-glycero-3-phosphoethanolamine (n-C14:1) + ATP + Tetradecenoate (n-C14:1) -> AMP + Phosphatidylethanolamine (ditetradec-7-enoyl, n-C14:1) + Diphosphate in the cytosol. 2-acyl-glycerophospho-ethanolamine acyltransferase (n-C14:1), encoded by ADK96674_1.
- 2-Acyl-sn-glycero-3-phosphoglycerol (n-C14:1) + ATP + Tetradecenoate (n-C14:1) -> AMP + Phosphatidylglycerol (ditetradec-7-enoyl, n-C14:1) + Diphosphate in the cytosol. 2-acyl-glycerophospho-glycerol acyltransferase (n-C14:1), encoded by ADK96674_1.
- 2-Acyl-sn-glycero-3-phosphoethanolamine (n-C12:0) + H2O -> Dodecanoate (n-C12:0) + Sn-Glycero-3-phosphoethanolamine + H+ in the cytosol. Lysophospholipase L2 (2-acylglycerophosphoethanolamine, n-C12:0), no gene assigned.
- 2-Acyl-sn-glycero-3-phosphoethanolamine (n-C12:0) + ATP + Dodecanoate (n-C12:0) -> AMP + Phosphatidylethanolamine (didodecanoyl, n-C12:0) + Diphosphate in the cytosol. 2-acyl-glycerophospho-ethanolamine acyltransferase (n-C12:0), encoded by ADK96674_1.
- 2-Acyl-sn-glycero-3-phosphoglycerol (n-C12:0) + ATP + Dodecanoate (n-C12:0) -> AMP + Phosphatidylglycerol (didodecanoyl, n-C12:0) + Diphosphate in the cytosol. 2-acyl-glycerophospho-glycerol acyltransferase (n-C12:0), encoded by ADK96674_1.
- Sn-Glycero-3-phosphoethanolamine + H2O -> Ethanolamine + Glycerol 3-phosphate + H+ in the cytosol. Glycerophosphodiester phosphodiesterase (Glycerophosphoethanolamine) (EC 3.1.4.46), no gene assigned.
- 2-Acyl-sn-glycero-3-phosphoethanolamine (n-C14:0) + H2O -> Sn-Glycero-3-phosphoethanolamine + H+ + Tetradecanoate (n-C14:0) in the cytosol. Lysophospholipase L2 (2-acylglycerophosphoethanolamine, n-C14:0), no gene assigned.
- 2-Acyl-sn-glycero-3-phosphoethanolamine (n-C14:0) + ATP + Tetradecanoate (n-C14:0) -> AMP + Phosphatidylethanolamine (ditetradecanoyl, n-C14:0) + Diphosphate in the cytosol. 2-acyl-glycerophospho-ethanolamine acyltransferase (n-C14:0), encoded by ADK96674_1.
- 2-Acyl-sn-glycero-3-phosphoglycerol (n-C14:0) + ATP + Tetradecanoate (n-C14:0) -> AMP + Phosphatidylglycerol (ditetradecanoyl, n-C14:0) + Diphosphate in the cytosol. 2-acyl-glycerophospho-glycerol acyltransferase (n-C14:0), encoded by ADK96674_1.
- 2-Acyl-sn-glycero-3-phosphoethanolamine (n-C14:1) + H2O -> Sn-Glycero-3-phosphoethanolamine + H+ + Tetradecenoate (n-C14:1) in the cytosol. Lysophospholipase L2 (2-acylglycerophosphoethanolamine, n-C14:1), no gene assigned.
- 2-Acyl-sn-glycero-3-phosphoglycerol (n-C12:0) + H2O -> Dodecanoate (n-C12:0) + Glycerophosphoglycerol + H+ in the cytosol. Lysophospholipase L2 (2-acylglycerophosphoglycerol, n-C12:0), no gene assigned.
- Glycerophosphoglycerol + H2O -> Glycerol + Glycerol 3-phosphate + H+ in the cytosol. Glycerophosphodiester phosphodiesterase (Glycerophosphoglycerol) (EC 3.1.4.46), no gene assigned.
- 2-Acyl-sn-glycero-3-phosphoglycerol (n-C14:0) + H2O -> Glycerophosphoglycerol + H+ + Tetradecanoate (n-C14:0) in the cytosol. Lysophospholipase L2 (2-acylglycerophosphoglycerol, n-C14:0), no gene assigned.
- 2-Acyl-sn-glycero-3-phosphoglycerol (n-C14:1) + H2O -> Glycerophosphoglycerol + H+ + Tetradecenoate (n-C14:1) in the cytosol. Lysophospholipase L2 (2-acylglycerophosphoglycerol, n-C14:1), no gene assigned.
- 2-Acyl-sn-glycero-3-phosphoglycerol (n-C16:1) + H2O -> Glycerophosphoglycerol + H+ + Hexadecenoate (n-C16:1) in the cytosol. Lysophospholipase L2 (2-acylglycerophosphoglycerol, n-C16:1), no gene assigned.
- 2-Acyl-sn-glycero-3-phosphoglycerol (n-C16:1) + ATP + Hexadecenoate (n-C16:1) -> AMP + Phosphatidylglycerol (dihexadec-9-enoyl, n-C16:1) + Diphosphate in the cytosol. 2-acyl-glycerophospho-glycerol acyltransferase (n-C16:1), encoded by ADK96674_1.
- H2O + Phosphatidylglycerophosphate (didodecanoyl, n-C12:0) -> Phosphatidylglycerol (didodecanoyl, n-C12:0) + Phosphate in the periplasm. Phosphatidylglycerol phosphate phosphatase (periplasm, n-C14:0) (EC 3.1.3.27), no gene assigned.
- H2O + Phosphatidylglycerol (didodecanoyl, n-C12:0) -> 2-Acyl-sn-glycero-3-phosphoglycerol (n-C12:0) + Dodecanoate (n-C12:0) + H+ in the periplasm. Phospholipase A1 (phosphatidylglycerol, n-C12:0) (periplasm), no gene assigned.
- H2O + Phosphatidylglycerophosphate (ditetradecanoyl, n-C14:0) -> Phosphatidylglycerol (ditetradecanoyl, n-C14:0) + Phosphate in the periplasm. Phosphatidylglycerol phosphate phosphatase (periplasm, n-C14:0), no gene assigned.
- H2O + Phosphatidylglycerol (ditetradecanoyl, n-C14:0) -> 2-Acyl-sn-glycero-3-phosphoglycerol (n-C14:0) + H+ + Tetradecanoate (n-C14:0) in the periplasm. Phospholipase A1 (phosphatidylglycerol, n-C14:0) (periplasm), no gene assigned.
- H2O + Phosphatidylglycerophosphate (ditetradec-7-enoyl, n-C14:1) -> Phosphatidylglycerol (ditetradec-7-enoyl, n-C14:1) + Phosphate in the periplasm. Phosphatidylglycerol phosphate phosphatase (periplasm, n-C14:1), no gene assigned.
- H2O + Phosphatidylglycerol (ditetradec-7-enoyl, n-C14:1) -> 2-Acyl-sn-glycero-3-phosphoglycerol (n-C14:1) + H+ + Tetradecenoate (n-C14:1) in the periplasm. Phospholipase A1 (phosphatidylglycerol, n-C14:1) (periplasm), no gene assigned.
- H2O + Phosphatidylglycerophosphate (dihexadecanoyl, n-C16:0) -> Phosphatidylglycerol (dihexadecanoyl, n-C16:0) + Phosphate in the periplasm. Phosphatidylglycerol phosphate phosphatase (periplasm, n-C16:0) (EC 3.1.3.27), no gene assigned.
- 2 Phosphatidylglycerol (dihexadecanoyl, n-C16:0) <-> Cardiolipin (tetrahexadecanoyl, n-C16:0) + Glycerol in the periplasm. Cardiolipin synthase (periplasmic, n-C16:0), no gene assigned.
- Cardiolipin (tetrahexadecanoyl, n-C16:0) + H2O -> H+ + 1,2-dihexadecanoyl-sn-glycerol 3-phosphate + Phosphatidylglycerol (dihexadecanoyl, n-C16:0) in the periplasm. Cardiolipin hydrolase (periplasm, n-C16:0), no gene assigned.
- H2O + 1,2-dihexadecanoyl-sn-glycerol 3-phosphate -> 1,2-Diacyl-sn-glycerol (dihexadecanoyl, n-C16:0) + Phosphate in the periplasm. Phosphatidate phosphatase (periplasmic, n-C16:0) (EC 3.1.3.4), no gene assigned.
- H2O + 1,2-dihexadecanoyl-sn-glycerol 3-phosphate -> 1-hexadecanoyl-sn-glycerol 3-phosphate + H+ + Hexadecanoate (n-C16:0) in the periplasm. Phospholipase A2 (phosphatidate, n-C16:0) (periplasm) (EC 3.1.1.4), no gene assigned.
- 1-hexadecanoyl-sn-glycerol 3-phosphate + H2O -> Glycerol 3-phosphate + H+ + Hexadecanoate (n-C16:0) in the periplasm. Lysophospholipase L1 (2-acylglycerophosphotidate, n-C16:0) (periplasm) (EC 3.1.1.5), no gene assigned.
- H2O + Phosphatidylglycerol (dihexadecanoyl, n-C16:0) -> 2-Acyl-sn-glycero-3-phosphoglycerol (n-C16:0) + H+ + Hexadecanoate (n-C16:0) in the periplasm. Phospholipase A1 (phosphatidylglycerol, n-C16:0) (periplasm), no gene assigned.
- 2 Phosphatidylglycerol (dioctadec-11-enoyl, n-C18:1) <-> Cardiolipin (tetraoctadec-11-enoyl, n-C18:1) + Glycerol in the periplasm. Cardiolipin synthase (periplasmic, n-C18:1), no gene assigned.
- Cardiolipin (tetraoctadec-11-enoyl, n-C18:1) + H2O -> H+ + 1,2-dioctadec-11-enoyl-sn-glycerol 3-phosphate + Phosphatidylglycerol (dioctadec-11-enoyl, n-C18:1) in the periplasm. Cardiolipin hydrolase (periplasm, n-C18:1), no gene assigned.
- H2O + 1,2-dioctadec-11-enoyl-sn-glycerol 3-phosphate -> 1,2-Diacyl-sn-glycerol (dioctadec-11-enoyl, n-C18:1) + Phosphate in the periplasm. Phosphatidate phosphatase (periplasmic, n-C18:1), no gene assigned.
- H2O + 1,2-dioctadec-11-enoyl-sn-glycerol 3-phosphate -> 1-octadec-11-enoyl-sn-glycerol 3-phosphate + H+ + Octadecenoate (n-C18:1) in the periplasm. Phospholipase A2 (phosphatidate, n-C18:1) (periplasm), no gene assigned.
- 1-octadec-11-enoyl-sn-glycerol 3-phosphate + H2O -> Glycerol 3-phosphate + H+ + Octadecenoate (n-C18:1) in the periplasm. Lysophospholipase L1 (2-acylglycerophosphotidate, n-C18:1) (periplasm), no gene assigned.
- H2O + Phosphatidylglycerol (dioctadec-11-enoyl, n-C18:1) -> 2-Acyl-sn-glycero-3-phosphoglycerol (n-C18:1) + H+ + Octadecenoate (n-C18:1) in the periplasm. Phospholipase A1 (phosphatidylglycerol, n-C18:1) (periplasm), no gene assigned.
- H2O + Phosphatidylglycerophosphate (dihexadec-9-enoyl, n-C16:1) -> Phosphatidylglycerol (dihexadec-9-enoyl, n-C16:1) + Phosphate in the periplasm. Phosphatidylglycerol phosphate phosphatase (periplasm, n-C16:1) (EC 3.1.3.27), no gene assigned.
- H2O + Phosphatidylglycerol (dihexadec-9-enoyl, n-C16:1) -> 2-Acyl-sn-glycero-3-phosphoglycerol (n-C16:1) + H+ + Hexadecenoate (n-C16:1) in the periplasm. Phospholipase A1 (phosphatidylglycerol, n-C16:1) (periplasm), no gene assigned.
- H2O + Phosphatidylglycerophosphate (dioctadec-11-enoyl, n-C18:1) -> Phosphatidylglycerol (dioctadec-11-enoyl, n-C18:1) + Phosphate in the periplasm. Phosphatidylglycerol phosphate phosphatase (periplasm, n-C18:1) (EC 3.1.3.27), no gene assigned.
- H2O + 1,2-ditetradec-7-enoyl-sn-glycerol 3-phosphate -> 2-tetradec-7-enoyl-sn-glycerol 3-phosphate + Tetradecenoate (n-C14:1) in the periplasm. Phospholipase A1 (phosphatidate, n-C14:1) (periplasm) (EC 3.1.1.32), no gene assigned.
- H2O + Phosphatidylethanolamine (didodecanoyl, n-C12:0) -> 2-Acyl-sn-glycero-3-phosphoethanolamine (n-C12:0) + Dodecanoate (n-C12:0) + H+ in the periplasm. Phospholipase A1 (phosphatidylethanolamine, n-C12:0) (periplasm), no gene assigned.
- H2O + Phosphatidylethanolamine (ditetradecanoyl, n-C14:0) -> 2-Acyl-sn-glycero-3-phosphoethanolamine (n-C14:0) + H+ + Tetradecanoate (n-C14:0) in the periplasm. Phospholipase A1 (phosphatidylethanolamine, n-C14:0) (periplasm), no gene assigned.
- H2O + Phosphatidylethanolamine (ditetradec-7-enoyl, n-C14:1) -> 2-Acyl-sn-glycero-3-phosphoethanolamine (n-C14:1) + H+ + Tetradecenoate (n-C14:1) in the periplasm. Phospholipase A1 (phosphatidylethanolamine, n-C14:1) (periplasm), no gene assigned.
- H2O + Phosphatidylglycerol (dioctadecanoyl, n-C18:0) -> 2-Acyl-sn-glycero-3-phosphoglycerol (n-C18:0) + H+ + Octadecanoate (n-C18:0) in the periplasm. Phospholipase A1 (phosphatidylglycerol, n-C18:0) (periplasm), no gene assigned.
- H2O + 1,2-didodecanoyl-sn-glycerol 3-phosphate -> 1-dodecanoyl-sn-glycerol 3-phosphate + Dodecanoate (n-C12:0) + H+ in the periplasm. Phospholipase A2 (phosphatidate, n-C12:0) (periplasm) (EC 3.1.1.4), no gene assigned.
- 1-dodecanoyl-sn-glycerol 3-phosphate + H2O -> Dodecanoate (n-C12:0) + Glycerol 3-phosphate + H+ in the periplasm. Lysophospholipase L1 (2-acylglycerophosphotidate, n-C12:0) (periplasm) (EC 3.1.1.5), no gene assigned.
- H2O + 1,2-ditetradecanoyl-sn-glycerol 3-phosphate -> 1-tetradecanoyl-sn-glycerol 3-phosphate + H+ + Tetradecanoate (n-C14:0) in the periplasm. Phospholipase A2 (phosphatidate, n-C14:0) (periplasm) (EC 3.1.1.4), no gene assigned.
- 1-tetradecanoyl-sn-glycerol 3-phosphate + H2O -> Glycerol 3-phosphate + H+ + Tetradecanoate (n-C14:0) in the periplasm. Lysophospholipase L1 (2-acylglycerophosphotidate, n-C14:0) (periplasm) (EC 3.1.1.5), no gene assigned.
- H2O + 1,2-dihexadec-9-enoyl-sn-glycerol 3-phosphate -> 1-hexadec-9-enoyl-sn-glycerol 3-phosphate + H+ + Hexadecenoate (n-C16:1) in the periplasm. Phospholipase A2 (phosphatidate, n-C16:1) (periplasm), no gene assigned.
- 1-hexadec-9-enoyl-sn-glycerol 3-phosphate + H2O -> Glycerol 3-phosphate + H+ + Hexadecenoate (n-C16:1) in the periplasm. Lysophospholipase L1 (2-acylglycerophosphotidate, n-C16:1) (periplasm), no gene assigned.
- H2O + 1,2-dioctadecanoyl-sn-glycerol 3-phosphate -> 1-octadecanoyl-sn-glycerol 3-phosphate + H+ + Octadecanoate (n-C18:0) in the periplasm. Phospholipase A2 (phosphatidate, n-C18:0) (periplasm) (EC 3.1.1.4), no gene assigned.
- 1-octadecanoyl-sn-glycerol 3-phosphate + H2O -> Glycerol 3-phosphate + H+ + Octadecanoate (n-C18:0) in the periplasm. Lysophospholipase L1 (2-acylglycerophosphotidate, n-C18:0) (periplasm) (EC 3.1.1.5), no gene assigned.
- H2O + Phosphatidylethanolamine (dioctadecanoyl, n-C18:0) -> 1-Acyl-sn-glycero-3-phosphoethanolamine (n-C18:0) + H+ + Octadecanoate (n-C18:0) in the periplasm. Phospholipase A2 (phosphatidylethanolamine, n-C18:0) (periplasm), no gene assigned.
- 1-Acyl-sn-glycero-3-phosphoethanolamine (n-C18:0) + H2O -> Sn-Glycero-3-phosphoethanolamine + H+ + Octadecanoate (n-C18:0) in the periplasm. Lysophospholipase L1 (2-acylglycerophosphoethanolamine, n-C18:0) (periplasm), no gene assigned.
- 5 H+ + 3 NADH + Sulfite -> 3 H2O + Hydrogen sulfide + 3 NAD+ in the cytosol. Sulfite reductase, no gene assigned.

Genes: ADK96674_1, ADK95322_1, ADK95215_1, ADK95591_1, ADK95754_1, ADK96350_1, ADK95819_1